Lactobacillus reuteri strain KLR2004 (Tjmoutinho/Lactobacillus): Butanoate metabolism
Organism: Limosilactobacillus reuteri
3 reactions and 2 genes.
The model file names no subsystems; reactions are grouped by the subsystem or pathway that their identifiers have in BiGG, VMH, KEGG or MetaCyc, so a group may be only a fragment of its pathway.

- NAD + BDOH <=> NADH + H+ + ACTN in the cytosol. (R,R)-Butane-2,3-diol:NAD+ oxidoreductase (EC 1.1.1.4), encoded by 1598_._304_._peg_._1029.
- ACTN <=> (S)-Acetoin in the cytosol. (R)-Acetoin racemase (EC 5.1.2.4), encoded by 1598_._304_._peg_._1125.
- NAD + ACTN <=> NADH + H+ + DTYL in the cytosol. Acetoin:NAD+ oxidoreductase (EC 1.1.1.-, 1.1.1.304, 1.1.1.5), encoded by 1598_._304_._peg_._1029.

Genes: 1598_._304_._peg_._1029, 1598_._304_._peg_._1125